EMBL GEMs Prevotella loescheii DSM 19665 JCM 12249 ATCC 15930: Pentose phosphate pathway
Organism: Prevotella loescheii DSM 19665 JCM 12249 ATCC 15930
10 reactions and 7 genes.
The model file names no subsystems; reactions are grouped by the subsystem or pathway that their identifiers have in BiGG, VMH, KEGG or MetaCyc, so a group may be only a fragment of its pathway.

1. 2-dehydro-3-deoxy-phosphogluconate aldolase (EDA), EC 4.1.2.55
   2-Dehydro-3-deoxy-D-gluconate 6-phosphate → Glyceraldehyde 3-phosphate + Pyruvate  (cytosol)
   Genes: F453_RS0104930 [WP_018967013_1]

2. Transketolase (TKT1), EC 2.2.1.1
   Alpha-D-Ribose 5-phosphate + D-Xylulose 5-phosphate ⇌ Glyceraldehyde 3-phosphate + Sedoheptulose 7-phosphate  (cytosol)
   Genes: F453_RS0101965 [WP_018966489_1]

3. Transketolase (TKT2), EC 2.2.1.1
   D-Erythrose 4-phosphate + D-Xylulose 5-phosphate ⇌ D-Fructose 6-phosphate + Glyceraldehyde 3-phosphate  (cytosol)
   Genes: F453_RS0101965 [WP_018966489_1]

4. Phosphofructokinase (s7p) (PFK_3), EC 2.7.1.11
   ATP + Sedoheptulose 7-phosphate → ADP + H+ + Sedoheptulose 1,7-bisphosphate  (cytosol)
   Genes: pfkA [WP_026292417_1]

5. Sedoheptulose 1,7-bisphosphate D-glyceraldehyde-3-phosphate-lyase (FBA3), EC 4.1.2.13
   Sedoheptulose 1,7-bisphosphate ⇌ Dihydroxyacetone phosphate + D-Erythrose 4-phosphate  (cytosol)

6. Glucose 6-phosphate dehydrogenase (G6PDH2r), EC 1.1.1.49
   D-Glucose 6-phosphate + NADP+ ⇌ 6-phospho-D-glucono-1,5-lactone + H+ + NADPH  (cytosol)

7. 6-phosphogluconolactonase (PGL), EC 3.1.1.31
   6-phospho-D-glucono-1,5-lactone + H2O → 6-Phospho-D-gluconate + H+  (cytosol)
   Genes: F453_RS0112230 [WP_018968268_1]

8. Glucose 6 phosphate isomerase (G6PI), EC 5.3.1.9
   D-Glucose 6-phosphate ⇌ Beta D glucose 6 phosphate  (cytosol)
   Genes: F453_RS0100400 [WP_018966220_1]

9. Ribose-5-phosphate isomerase (RPI), EC 5.3.1.6
   Alpha-D-Ribose 5-phosphate ⇌ D-Ribulose 5-phosphate  (cytosol)
   Genes: rpiB [WP_009235593_1]

10. Ribulose 5-phosphate 3-epimerase (RPE), EC 5.1.3.1
   D-Ribulose 5-phosphate ⇌ D-Xylulose 5-phosphate  (cytosol)
   Genes: WP_018968112.1

Genes: F453_RS0104930, F453_RS0100400, pfkA, F453_RS0112230, WP_018968112.1, rpiB, F453_RS0101965